Fatty Acid Degradation in an organism or community that the file does not name
Subsystem of 428 (emmaatlls/git_repository_emma), a genome-scale metabolic model of an organism or community that the file does not name. It holds 7 reactions and 10 genes.
The model file names no subsystems; reactions are grouped by the subsystem or pathway that their identifiers have in BiGG, VMH, KEGG or MetaCyc, so a group may be only a fragment of its pathway.

reaction | equation | compartment | EC | gene rule | PMID
Acyl-CoA dehydrogenase (butanoyl-CoA) | Crotonoyl-CoA + H+ + NADH → Butanoyl-CoA + NAD+ | cytosol | 1.3.1.44, 1.3.1.9, 1.3.99.2 | IHNGAE_01244 or IHNGAE_01423 or IHNGAE_03394 | -
Acyl-CoA dehydrogenase (hexanoyl-CoA) | H+ + Trans-Hex-2-enoyl-CoA + NADH ⇌ Hexanoyl-CoA (n-C6:0CoA) + NAD+ | cytosol | 1.3.1.44 | IHNGAE_01244 | -
Acyl-CoA dehydrogenase (octanoyl-CoA) | NAD+ + Octanoyl-CoA (n-C8:0CoA) ⇌ H+ + NADH + Trans-Oct-2-enoyl-CoA | cytosol | 1.3.99.3 | IHNGAE_01244 | -
Fatty acid  CoA ligase  tetradecanoate | ATP + CoA + Tetradecanoate (n-C14:0) → AMP + Diphosphate + Tetradecanoyl-CoA (n-C14:0CoA) | cytosol | - | IHNGAE_00643 or IHNGAE_01256 or IHNGAE_01433 or IHNGAE_03336 or IHNGAE_04702 | -
Acyl-CoA dehydrogenase (tetradecanoyl-CoA) | NAD+ + Tetradecanoyl-CoA (n-C14:0CoA) ⇌ H+ + NADH + Trans-Tetradec-2-enoyl-CoA | cytosol | 1.3.99.3 | IHNGAE_01244 | -
3 hydroxyacyl CoA dehydratase  3 hydroxybutanoyl CoA | (S)-3-Hydroxybutanoyl-CoA ⇌ (R)-3-Hydroxybutyryl-CoA | cytosol | - | IHNGAE_01251 | -
HBCH | (S)-3-Hydroxybutanoyl-CoA + 4 H+ → Crotonyl-CoA + H2O | cytosol | - | IHNGAE_01418 | -

Genes: IHNGAE_01244, IHNGAE_01423, IHNGAE_03394, IHNGAE_00643, IHNGAE_01256, IHNGAE_01433, IHNGAE_03336, IHNGAE_04702, IHNGAE_01251, IHNGAE_01418